Methylglyoxal Metabolism in Escherichia coli str. K-12 substr. MG1655
Subsystem of m9-EX_glc__D_e10.0Context_Model (extrevaro/e-merlin), a genome-scale metabolic model of Escherichia coli str. K-12 substr. MG1655. It holds 5 reactions and 3 genes.
The model file names no subsystems; reactions are grouped by the subsystem or pathway that their identifiers have in BiGG, VMH, KEGG or MetaCyc, so a group may be only a fragment of its pathway.

- Aminoacetone + H2O + O2 => Hydrogen peroxide + Methylglyoxal + Ammonium in the cytosol. Aminoacetone:oxygen oxidoreductase(deaminating)(flavin-containing) (EC 1.4.3.21, 1.4.3.4, 1.4.3.6), no gene assigned.
- H2O + Methylglyoxal => H+ + D-Lactate in the cytosol. Glyoxalase III (EC 4.2.1.130), no gene assigned.
- H+ + Methylglyoxal + NADH => D-Lactaldehyde + NAD+ in the cytosol. D-Lactaldehyde:NAD+ 1-oxidoreductase (EC 1.1.1.78, 1.1.1.79), encoded by gldA [b3945].
- Reduced glutathione + Methylglyoxal => (R)-S-Lactoylglutathione in the cytosol. Lactoylglutathione lyase (EC 4.4.1.5), encoded by gloA [b1651].
- Dihydroxyacetone phosphate => Methylglyoxal + Phosphate in the cytosol. Methylglyoxal synthase (EC 4.2.3.3), encoded by mgsA [b0963].